32021.6 (emmamglass/PATHGENN): Streptomycin biosynthesis
Organism: Campylobacter jejuni subsp. doylei
6 reactions and 8 genes.
The model file names no subsystems; reactions are grouped by the subsystem or pathway that their identifiers have in BiGG, VMH, KEGG or MetaCyc, so a group may be only a fragment of its pathway.
Identifiers like ttr:Tter_1304 are KEGG genes, often of other species, which seem to stand in for this genome's matching genes.

1. Dttp:Alpha-D-Glucose-1-Phosphate Thymidylyltransferase, EC 2.7.7.24
   TTP + Glucose-1-phosphate <=> PPi + dTDPglucose  (cytosol)
   Genes: ttr:Tter_1304

2. Dtdp-Glucose 4,6-Dehydratase, EC 4.2.1.46
   dTDPglucose => dTDP-4-oxo-6-deoxy-D-glucose + H2O  (cytosol)
   Genes: tcx:Tcr_1462

3. dTDP-4-dehydro-6-deoxy-D-glucose 3,5-epimerase, EC 5.1.3.13
   dTDP-4-oxo-6-deoxy-D-glucose <=> dTDP-4-oxo-L-rhamnose  (cytosol)
   Genes: cjd:JJD26997_0704 or cje:Cj1430c or cjd:JJD26997_0709

4. Hexokinase, EC 2.7.1.1, 2.7.1.2
   D-Glucose + ATP <=> ADP + H+ + D-glucose-6-phosphate  (cytosol)
   Genes: cjd:JJD26997_1268

5. Myo-Inositol-1(Or 4)-Monophosphatase, EC 3.1.3.25
   Inositol 3-phosphate + H2O => Phosphate + L-Inositol  (cytosol)
   Genes: cjd:JJD26997_0141

6. myo-Inositol:NAD+ 2-oxidoreductase, EC 1.1.1.18
   L-Inositol + NAD <=> 2-Inosose + NADH + H+  (cytosol)
   Genes: cspf:CSF_1180